B_producta (DriesClose/Validation-PaRMMoSaHN): purine nucleobases degradation II (anaerobic)
Organism: an organism or community that the file does not name
19 reactions and 29 genes.

- ATP + Acetate ⇌ ADP + Acetylphosphate in the cytosol. ATP:acetate phosphotransferase (EC 2.7.2.1), encoded by OCPOBL_05090.
- Phosphate + Acetyl-CoA ⇌ CoA + Acetylphosphate in the cytosol. acetyl-CoA:phosphate acetyltransferase (EC 2.3.1.8), encoded by OCPOBL_18935.
- NADP + 5-10-Methylenetetrahydrofolate ⇌ NADPH + 5-10-Methenyltetrahydrofolate in the cytosol. 5,10-methylenetetrahydrofolate:NADP+ oxidoreductase (EC 1.5.1.5), encoded by OCPOBL_05590.
- H2O + 5-10-Methenyltetrahydrofolate ⇌ H+ + 10-Formyltetrahydrofolate in the cytosol. 5,10-Methenyltetrahydrofolate 5-hydrolase(decyclizing) (EC 3.5.4.9), encoded by OCPOBL_05590.
- H2O + 10-Formyltetrahydrofolate → H+ + Formate + Tetrahydrofolate in the cytosol. 10-Formyltetrahydrofolate amidohydrolase (EC 3.5.1.10), no gene assigned.
- H2O + Glycine + 5-10-Methylenetetrahydrofolate ⇌ L-Serine + Tetrahydrofolate in the cytosol. 5,10-Methylenetetrahydrofolate:glycine hydroxymethyltransferase (EC 2.1.2.1), encoded by OCPOBL_23760 or OCPOBL_26930.
- L-Serine → Pyruvate + NH3 in the cytosol. L-serine ammonia-lyase (EC 4.3.1.17, 4.2.1.13), encoded by OCPOBL_03945 and OCPOBL_03950.
- H+ + CO2 + Acetyl-CoA + 2 Reducedferredoxin ⇌ Pyruvate + CoA + 2 Oxidizedferredoxin in the cytosol. pyruvate ferredoxin oxidoreductase (EC 1.2.7.1, 1.2.7.2), encoded by OCPOBL_25175.
- 2 H+ + Pyruvate + FMN + CoA → CO2 + Acetyl-CoA + FMNH2 in the cytosol. PDH2 (EC 1.2.7.1, 1.2.7.2), encoded by OCPOBL_25175.
- CoA + 2-Oxobutyrate + 2 Oxidizedferredoxin → H+ + CO2 + Propionyl-CoA + 2 Reducedferredoxin in the cytosol. 2-oxobutanoate:ferredoxin 2-oxidoreductase (CoA-propionylating) (EC 1.2.7.1, 1.2.7.2), encoded by (OCPOBL_00450 or OCPOBL_19105 or OCPOBL_25175 or OCPOBL_28265) and (OCPOBL_00455 or OCPOBL_19100) and (OCPOBL_03960 or OCPOBL_11025 or OCPOBL_18810 or OCPOBL_26950) and OCPOBL_28275.
- L-Serine ⇌ H2O + Dehydroalanine in the cytosol. L-Serine hydro-lyase (deaminating) (EC 4.3.1.17, 4.2.1.13), encoded by OCPOBL_03945 and OCPOBL_03950.
- H2O + Dehydroalanine → Pyruvate + NH3 in the cytosol. 2-Aminoacrylate aminohydrolase (EC 4.3.1.17, 4.2.1.13), encoded by OCPOBL_03945 and OCPOBL_03950.
- L-Serine + H4MPT → H2O + Glycine + 5,10-Methylenetetrahydromethanopterin in the cytosol. 5,10-methylenetetrahydromethanopterin:glycine hydroxymethyltransferase (EC 2.1.2.1), encoded by OCPOBL_23760 or OCPOBL_26930.
- Glycine + 5-Formiminotetrahydrofolate ⇌ Tetrahydrofolate + Formiminoglycine in the cytosol. 5-Formiminotetrahydrofolate:glycine N-formiminotransferase (EC 2.1.2.4), no gene assigned.
- H2O + H+ + Guanine → NH3 + XAN in the cytosol. Guanine aminohydrolase (EC 3.5.4.3), encoded by OCPOBL_03405.
- H2O + NAD + HYXN ⇌ H+ + NADH + XAN in the cytosol. hypoxanthine:NAD+ oxidoreductase (EC 1.17.1.4, 1.1.1.204), encoded by (OCPOBL_03410 or OCPOBL_11555 or OCPOBL_11565 or OCPOBL_16630 or OCPOBL_23970 or OCPOBL_26875 or OCPOBL_26880 or OCPOBL_28685) and OCPOBL_03415.
- H2O + NAD + XAN ⇌ H+ + NADH + Urate in the cytosol. xanthine:NAD+ oxidoreductase (EC 1.17.1.4, 1.1.1.204), encoded by (OCPOBL_03410 or OCPOBL_11555 or OCPOBL_16630 or OCPOBL_23970 or OCPOBL_26875 or OCPOBL_28685) and OCPOBL_03415.
- 2 H+ + 5-Formiminotetrahydrofolate → NH3 + 5-10-Methenyltetrahydrofolate in the cytosol. 5-Formiminotetrahydrofolate ammonia-lyase (cyclizing) (EC 4.3.1.4), encoded by OCPOBL_11365.
- H2O + Aminoimidazole ⇌ H+ + NH3 + Imidazolone in the cytosol. 4-aminoimidazole aminohydrolase (EC 3.5.4.8), no gene assigned.

Genes: OCPOBL_03945, OCPOBL_03950, OCPOBL_18935, OCPOBL_05090, OCPOBL_23760, OCPOBL_26930, OCPOBL_05590, OCPOBL_03405, OCPOBL_03410, OCPOBL_11555, OCPOBL_11565, OCPOBL_16630, OCPOBL_23970, OCPOBL_26875, OCPOBL_26880, OCPOBL_28685, OCPOBL_03415, OCPOBL_11365, OCPOBL_25175, OCPOBL_00450, OCPOBL_19105, OCPOBL_28265, OCPOBL_00455, OCPOBL_19100, OCPOBL_03960, OCPOBL_11025, OCPOBL_18810, OCPOBL_26950, OCPOBL_28275